AAA028E20 (joshamilton/Hamilton_acI_2017): Propanoate metabolism
Organism: an organism or community that the file does not name
6 reactions and 4 genes.
The model file names no subsystems; reactions are grouped by the subsystem or pathway that their identifiers have in BiGG, VMH, KEGG or MetaCyc, so a group may be only a fragment of its pathway.

- Propionyladenylate → AMP + Propionyl-CoA in the cytosol. Propinol adenylate:CoA ligase (AMP-forming) (EC 6.2.1.1, 6.2.1.17), encoded by AAA028E20_CDS_913.
- Propionate ⇌ Propionyl-CoA in the cytosol. Propanoate:CoA ligase (ADP-forming) (EC 6.2.1.13), encoded by unknown gene and AAA028E20_CDS_913.
- Oxaloacetate + Propionyl-CoA → 2-Methylcitrate in the cytosol. 2-Methylcitrate oxaloacetate-lyase (EC 2.3.3.5, 4.1.3.31), encoded by AAA028E20_CDS_969.
- 2-Methylcitrate ⇌ cis-2-Methylaconitate in the cytosol. 2-Hydroxybutane-1,2,3-tricarboxylate hydro-lyase (EC 4.2.1.79), encoded by AAA028E20_CDS_968.
- Propionyladenylate → ATP + Propionate in the cytosol. Propanoate:CoA ligase (AMP-forming) (EC 6.2.1.1, 6.2.1.17), encoded by AAA028E20_CDS_913.
- Methylisocitrate ⇌ Pyruvate + Succinate in the cytosol. (2S,3R)-3-Hydroxybutane-1,2,3-tricarboxylate pyruvate-lyase (EC 4.1.3.30), encoded by AAA028E20_CDS_970.

Genes: AAA028E20_CDS_913, AAA028E20_CDS_968, AAA028E20_CDS_970, AAA028E20_CDS_969